Model Exported from COBRA Toolbox (emilpaulitz/PCM): MetaCyc:5-aminoimidazole ribonucleotide biosynthesis I
Organism: Arabidopsis thaliana
4 reactions and 8 genes.

reaction | equation | compartment | EC | gene rule | PMID
PRAGL_h: PRAM_GAR lygase | Adenosine 5-triphosphate + Glycine + 5-phospho-beta-D-ribosylaminium -> Adenosine 5-diphosphate + Orthophosphate + H+, proton + 5-phosphoribosylglycineamide | chloroplast | 6.3.4.13 | LOC107819621 or LOC107830634 | -
R01072: 5-phosphoribosylamine:diphosphate phospho-alpha-D-ribosyltransferase (glutamate-amidating) | Diphosphate, Pyrophosphate + Glutamate + 5-phospho-beta-D-ribosylaminium <-> H2O, water + Glutamine + 5-Phosphoribosyl 1-pyrophosphate | chloroplast | 2.4.2.14 | LOC107766358 or LOC107782151 or LOC107793733 | -
FGAMAL_h: FGAM_L-glutamate amido-ligase | H2O, water + Adenosine 5-triphosphate + Glutamine + 5-phosphoribosyl-formylglycinamide -> Adenosine 5-diphosphate + Orthophosphate + Glutamate + H+, proton + 5-phosphoribosyl-N-formyl glycineamidine | chloroplast | 6.3.5.3 | - | -
FPAL_h: 2-Formamido-5-phospo-ribosyl acetamide cyclo-ligase | Adenosine 5-triphosphate + 5-phosphoribosyl-N-formyl glycineamidine -> Adenosine 5-diphosphate + Orthophosphate + H+, proton + 5-Aminoimidazole ribonucleotide | chloroplast | 6.3.3.1 | LOC107764177 or LOC107798458 or lcl_NW_015882553.1_prot_XP_016438202.1_33889 | -